16bestgem Ectocarpus sp6 SP: genome-scale metabolic model of Ectocarpus (continued)
- L-ascorbate degradation II (bacterial, aerobic): 2, 6
- thiamine diphosphate biosynthesis III (Staphylococcus): 2, 6
- long chain fatty acid ester synthesis (engineered): 2, 29
- lipoate biosynthesis and incorporation III (Bacillus): 2, 19
- nicotine degradation I (pyridine pathway): 2, 6
- jasmonic acid biosynthesis: 2, 8
- pinolenate and coniferonate biosynthesis: 2, 2
- L-phenylalanine degradation V: 2, 5
- ethylene biosynthesis II (microbes): 2, 4
- 5'-deoxyadenosine degradation I: 2, 3
- [2Fe-2S] iron-sulfur cluster biosynthesis: 2, 6
- 7-(3-amino-3-carboxypropyl)-wyosine biosynthesis: 2, 2
- wybutosine biosynthesis: 2, 2
- N6-L-threonylcarbamoyladenosine37-modified tRNA biosynthesis: 2, 4
- L-ascorbate biosynthesis V (euglena, D-galacturonate pathway): 2, 3
- phospholipid remodeling (phosphatidate, yeast): 2, 36
- L-methionine degradation II: 2, 2
- L-threonine degradation I: 2, 2
- felinine and 3-methyl-3-sulfanylbutan-1-ol biosynthesis: 2, 2
- L-serine degradation: 2, 2
- D-serine degradation: 2, 2
- L-cysteine degradation II: 2, 2
- L-tryptophan degradation II (via pyruvate): 2, 2
- sphingolipid biosynthesis (mammals): 2, 6
- sphingomyelin metabolism: 2, 6
- gliotoxin biosynthesis: 2, 9
- starch degradation I: 2, 5
- nitrate reduction X (dissimilatory, periplasmic): 2, 15
- protein SAMPylation and SAMP-mediated thiolation: 2, 4
- protein NEDDylation: 2, 6
- adenosylcobalamin salvage from cobalamin: 2, 0
- ophthalmate biosynthesis: 2, 5
- bryostatin biosynthesis: 2, 1
- pederin biosynthesis: 2, 1
- mitochondrial L-carnitine shuttle: 2, 4
- 11-oxyandrogens biosynthesis: 2, 2
- lipid A-core biosynthesis (P. gingivalis): 2, 1
- dZTP biosynthesis: 2, 6
- (3R)-N-[(2S)-1-hydroxy-6-[(3R)-3-isocyanobutanamido]hexan-2-yl]-3-isocyanobutanamide biosynthesis: 2, 1
- tRNA-uridine 2-thiolation and selenation (bacteria): 2, 8
- propanoyl-CoA degradation II: 2, 6
- bacteriochlorophyll a biosynthesis: 2, 2
- chlorophyll a biosynthesis I: 2, 2
- chlorophyll a biosynthesis II: 2, 3
- acrylate degradation: 2, 6
- trehalose biosynthesis II: 2, 17
- chlorophyll cycle: 2, 1
- VTC2 cycle: 2, 5
- extended VTC2 cycle: 2, 5
- capsanthin and capsorubin biosynthesis: 2, 2
- molybdenum cofactor biosynthesis: 2, 4
- chlorosalicylate degradation: 2, 4
- queuosine biosynthesis: 2, 6
- lipoate biosynthesis and incorporation II: 2, 21
- cyanate degradation: 2, 6
- lipoate biosynthesis and incorporation I: 2, 19
- delta-carotene biosynthesis: 2, 1
- beta-carotene biosynthesis: 2, 1
- isorenieratene biosynthesis I (actinobacteria): 2, 1
- ergosterol biosynthesis I: 2, 4
- salidroside biosynthesis: 2, 7
- betaxanthin biosynthesis: 2, 5
- backdoor pathway of androgen biosynthesis: 2, 2
- indole-3-acetate biosynthesis III (bacteria): 2, 6
- spermidine biosynthesis I: 2, 7
- spermine biosynthesis: 2, 6
- assimilatory sulfate reduction II: 2, 6
- thiamine salvage II: 2, 5
- thiamine diphosphate biosynthesis IV (eukaryotes): 2, 6
- trehalose biosynthesis I: 2, 17
- UDP-N-acetyl-alpha-D-mannosaminouronate biosynthesis: 2, 2
- L-malate degradation II: 1, 5
- L-carnitine degradation III: 1, 5
- gamma-butyrobetaine degradation: 1, 5
- oleate biosynthesis II (animals and fungi): 1, 6
- gamma-linolenate biosynthesis II (animals): 1, 1
- crepenynate biosynthesis: 1, 2
- 2,4-dinitrotoluene degradation: 1, 4
- pyruvate fermentation to opines: 1, 1
- 1,3-beta-D-glucan biosynthesis: 1, 7
- mRNA capping II: 1, 2
- cyclopropane fatty acid (CFA) biosynthesis: 1, 1
- aucuparin biosynthesis: 1, 3
- phosphatidylcholine biosynthesis VII: 1, 9
- wax esters biosynthesis I: 1, 8
- phytochelatins biosynthesis: 1, 1
- chondroitin biosynthesis: 1, 2
- protein N-glycosylation processing of proteins targeted for retention in cellular organelles (cis-Golgi, yeast): 1, 3
- protein N-glycosylation processing of mannoproteins (cis-Golgi, yeast): 1, 3
- homogalacturonan biosynthesis: 1, 1
- neurosporene biosynthesis: 1, 2
- lycopadiene biosynthesis: 1, 2
- 2-aminoethylphosphonate degradation I: 1, 1
- 2-aminoethylphosphonate biosynthesis: 1, 1
- 2-aminoethylphosphonate degradation II: 1, 1
- L-homophenylalanine biosynthesis: 1, 2
- NAD biosynthesis III (from nicotinamide): 1, 3
- NAD salvage pathway IV (from nicotinamide riboside): 1, 3
- alpha-dystroglycan glycosylation: 1, 2
- phosphatidylinositol biosynthesis II (eukaryotes): 1, 2
- quinate degradation II: 1, 3
- quinate degradation I: 1, 3
- gallate biosynthesis: 1, 3
- tRNA splicing II: 1, 6
- 2-deoxy-D-glucose 6-phosphate degradation: 1, 3
- protein N-glycosylation processing phase (yeast): 1, 3
- chitin degradation II (Vibrio): 1, 4
- chitin degradation III (Serratia): 1, 4
- cellulose and hemicellulose degradation (cellulolosome): 1, 1
- nicotinate degradation III: 1, 4
- 2-aminophenol degradation: 1, 2
- 2-amino-3-carboxymuconate semialdehyde degradation to 2-hydroxypentadienoate: 1, 2
- roxarsone degradation I: 1, 5
- arsenate detoxification II: 1, 5
- arsenate detoxification III (mycothiol): 1, 5
- curcuminoid biosynthesis: 1, 2
- 4-coumarate degradation (aerobic): 1, 2
- 6-gingerol analog biosynthesis (engineered): 1, 2
- umbelliferone biosynthesis: 1, 2
- avenanthramide biosynthesis: 1, 2
- 4-coumarate degradation (anaerobic): 1, 2
- phaselate biosynthesis: 1, 2
- phenylpropanoid biosynthesis: 1, 2
- 4-hydroxybenzoate biosynthesis III (plants): 1, 2
- aminopropanol phosphate biosynthesis I: 1, 1
- 4-hydroxy-4-methyl-L-glutamate biosynthesis: 1, 2
- alginate degradation: 1, 1
- ent-kaurene biosynthesis I: 1, 1
- S-methyl-5'-thioadenosine degradation II: 1, 1
- vancomycin resistance II: 1, 6
- PWY-8140: 1, 6
- S-methyl-5-thio-alpha-D-ribose 1-phosphate degradation III: 1, 2
- S-methyl-5-thio-alpha-D-ribose 1-phosphate degradation II: 1, 2
- patulin biosynthesis: 1, 1
- 8-amino-7-oxononanoate biosynthesis III: 1, 4
- PWY-8328: 1, 4
- cis-genanyl-CoA degradation: 1, 4
- acetate conversion to acetyl-CoA: 1, 4
- pyruvate fermentation to (R)-acetoin II: 1, 3
- isopropanol biosynthesis (engineered): 1, 8
- polyhydroxybutanoate biosynthesis: 1, 8
- pyruvate fermentation to acetone: 1, 8
- ketolysis: 1, 8
- acetoacetate degradation (to acetyl CoA): 1, 8
- jadomycin biosynthesis: 1, 7
- fatty acid biosynthesis initiation (type I): 1, 7
- orcinol degradation: 1, 1
- phosphate acquisition: 1, 25
- alkane biosynthesis I: 1, 1
- 4-aminobenzoate biosynthesis II: 1, 1
- purine deoxyribonucleosides degradation I: 1, 9
- purine deoxyribonucleosides degradation II: 1, 9
- adenine and adenosine salvage V: 1, 9
- adenine and adenosine salvage VI: 1, 1
- autoinducer AI-2 biosynthesis I: 1, 1
- autoinducer AI-2 biosynthesis II (Vibrio): 1, 1
- adenine and adenosine salvage II: 1, 1
- adenine and adenosine salvage I: 1, 1
- glycine biosynthesis III: 1, 6
- L-alanine degradation III: 1, 5
- L-alanine biosynthesis II: 1, 5
- PWY-8189: 1, 5
- acetaldehyde biosynthesis I: 1, 7
- pyruvate fermentation to ethanol I: 1, 7
- pyruvate fermentation to ethanol III: 1, 7
- ethanol degradation I: 1, 7
- pyruvate fermentation to ethanol II: 1, 7
- octane oxidation: 1, 1
- allantoin degradation to ureidoglycolate I (urea producing): 1, 2
- melibiose degradation: 1, 2
- L-threonine degradation III (to methylglyoxal): 1, 6
- 4-hydroxy-2(1H)-quinolone biosynthesis: 1, 5
- acridone alkaloid biosynthesis: 1, 5
- arginine dependent acid resistance: 1, 1
- hydroxycinnamic acid serotonin amides biosynthesis: 1, 4
- secologanin and strictosidine biosynthesis: 1, 4
- beta-carboline biosynthesis: 1, 4
- L-asparagine biosynthesis I: 1, 4
- L-glutamate degradation II: 1, 6
- L-aspartate biosynthesis: 1, 6
- L-aspartate degradation I: 1, 6
- superpathway of L-aspartate and L-asparagine biosynthesis: 1, 3
- L-asparagine degradation I: 1, 3
- acetyl-CoA biosynthesis III (from citrate): 1, 1
- ATP biosynthesis: 1, 31
- choline degradation I: 1, 2
- glycine betaine biosynthesis III (plants): 1, 2
- choline degradation IV: 1, 2
- glycine betaine biosynthesis I (Gram-negative bacteria): 1, 2
- glycine betaine biosynthesis II (Gram-positive bacteria): 1, 2
- L-isoleucine degradation II: 1, 4
- PWY-8184: 1, 4
- L-leucine degradation IV (Stickland reaction): 1, 4
- L-leucine degradation V (oxidative Stickland reaction): 1, 4
- L-leucine degradation III: 1, 4
- L-valine degradation III (oxidative Stickland reaction): 1, 4
- L-valine degradation II: 1, 4
- L-alanine biosynthesis I: 1, 4
- 3-chlorocatechol degradation II (ortho): 1, 5
- 4-chlorocatechol degradation: 1, 5
- carnosine biosynthesis: 1, 3
- methanol oxidation to formaldehyde IV: 1, 18
- CDP-diacylglycerol biosynthesis II: 1, 11
- CDP-diacylglycerol biosynthesis III: 1, 11
- cellulose biosynthesis: 1, 12
- bacilysin biosynthesis: 1, 1
- salinosporamide A biosynthesis: 1, 1
- citrate degradation: 1, 1
- creatine-phosphate biosynthesis: 1, 2
- PWY-8028: 1, 1
- mangrove triterpenoid biosynthesis: 1, 1
- L-cysteine degradation I: 1, 2
- pyrimidine ribonucleosides salvage III: 1, 3
- pyrimidine nucleobases salvage II: 1, 3
- pyrimidine ribonucleosides salvage II: 1, 4
- arsenite oxidation I (respiratory): 1, 7
- arsenite to oxygen electron transfer (via azurin): 1, 7
- methylglyoxal degradation VI: 1, 4
- 2'-deoxy-alpha-D-ribose 1-phosphate degradation: 1, 1
- D-arabinose degradation II: 1, 2
- D-arabinose degradation V: 1, 2
- D-galactonate degradation: 1, 1
- L-glucose degradation: 1, 1
- hypusine biosynthesis: 1, 2
- biotin biosynthesis from 8-amino-7-oxononanoate II: 1, 4
- 1,4-dichlorobenzene degradation: 1, 5
- vancomycin resistance I: 1, 5
- PWY-8274: 1, 5
- dTDP-L-olivose biosynthesis: 1, 5
- dTDP-D-beta-fucofuranose biosynthesis: 1, 5
- dTDP-D-ravidosamine and dTDP-4-acetyl-D-ravidosamine biosynthesis: 1, 5
- dTDP-3-acetamido-3,6-dideoxy-alpha-D-glucose biosynthesis: 1, 5
- dTDP-3-acetamido-alpha-D-fucose biosynthesis: 1, 5
- dTDP-N-acetylthomosamine biosynthesis: 1, 5
- dTDP-D-desosamine biosynthesis: 1, 5
- dTDP-D-olivose, dTDP-D-oliose and dTDP-D-mycarose biosynthesis: 1, 5
- dTDP-L-megosamine biosynthesis: 1, 5
- dTDP-6-deoxy-alpha-D-allose biosynthesis: 1, 5
- dTDP-D-forosamine biosynthesis: 1, 5
- dTDP-alpha-D-mycaminose biosynthesis: 1, 5
- dTDP-beta-L-digitoxose biosynthesis: 1, 5
- dTDP-L-mycarose biosynthesis: 1, 5
- dTDP-beta-L-4-epi-vancosamine biosynthesis: 1, 5
- dTDP-N-acetylviosamine biosynthesis: 1, 5
- pyrimidine deoxyribonucleotides dephosphorylation: 1, 23
- fatty acid beta-oxidation III (unsaturated, odd number): 1, 3
- unsaturated, even numbered fatty acid beta-oxidation: 1, 12
- estradiol biosynthesis I (via estrone): 1, 4
- fusicoccin A biosynthesis: 1, 8
- ophiobolin F biosynthesis: 1, 8
- geranylgeranyl diphosphate biosynthesis: 1, 8
- brassicicene C biosynthesis: 1, 8
- paspaline biosynthesis: 1, 8
- plaunotol biosynthesis: 1, 8
- nitrate reduction VI (assimilatory): 1, 2
- sucrose degradation I (sucrose phosphotransferase): 1, 4
- sucrose degradation VII (sucrose 3-dehydrogenase): 1, 4
- GDP-L-colitose biosynthesis: 1, 3
- GDP-D-perosamine biosynthesis: 1, 3
- GDP-mycosamine biosynthesis: 1, 3
- GDP-L-fucose biosynthesis I (from GDP-D-mannose): 1, 3
- GDP-N-formyl-alpha-D-perosamine biosynthesis: 1, 3
- PWY-8225: 1, 3
- trehalose degradation IV: 1, 5
- trehalose degradation I (low osmolarity): 1, 5
- D-gluconate degradation: 1, 1
- L-idonate degradation: 1, 1
- glucose degradation (oxidative): 1, 6
- L-ascorbate biosynthesis VI (engineered pathway): 1, 6
- L-glutamate degradation X: 1, 3
- L-glutamate biosynthesis II: 1, 3
- L-glutamate degradation I: 1, 3
- ethene biosynthesis IV (engineered): 1, 3
- 4-aminobutanoate degradation V: 1, 3
- L-glutamate biosynthesis V: 1, 4
- L-glutamate biosynthesis IV: 1, 3
- L-glutamine degradation II: 1, 3
- L-aspartate degradation III (anaerobic): 1, 6
- ammonia assimilation cycle III: 1, 6
- L-aspartate degradation II (aerobic): 1, 6
- L-glutamine biosynthesis I: 1, 6
- homoglutathione biosynthesis: 1, 3
- ergothioneine biosynthesis I (bacteria): 1, 3
- L-glutamate biosynthesis III: 1, 3
- glycerol degradation II: 1, 2
- cylindrospermopsin biosynthesis: 1, 1
- guadinomine B biosynthesis: 1, 1
- glycolate and glyoxylate degradation I: 1, 1
- glycolate and glyoxylate degradation III: 1, 1
- glycine biosynthesis I: 1, 4
- geranyl diphosphate biosynthesis: 1, 32
- viridicatumtoxin biosynthesis: 1, 32
- linalool biosynthesis I: 1, 32
- ipsdienol biosynthesis: 1, 32
- (3S)-linalool biosynthesis: 1, 32
- (3R)-linalool biosynthesis: 1, 32
- preQ0 biosynthesis: 1, 1
- tetrahydromonapterin biosynthesis: 1, 1
- L-arginine degradation X (arginine monooxygenase pathway): 1, 5
- guanine and guanosine salvage: 1, 1
- 6-hydroxymethyl-dihydropterin diphosphate biosynthesis V (Pyrococcus): 1, 1
- heme a biosynthesis: 1, 1
- histamine biosynthesis: 1, 3
- acyl carrier protein activation: 1, 2
- acyl carrier protein metabolism: 1, 2
- cytochrome c biogenesis (system III type): 1, 3
- cytochrome c biogenesis (system II type): 1, 3
- coenzyme B biosynthesis: 1, 3
- dhurrin degradation: 1, 1
- mevalonate degradation: 1, 2
- L-serine biosynthesis II: 1, 4
- 2,3-dihydroxybenzoate biosynthesis: 1, 3
- salicylate biosynthesis I: 1, 3
- salicylate biosynthesis II: 1, 3
- 3,6-anhydro-alpha-L-galactopyranose degradation: 1, 1
- 4-deoxy-L-threo-hex-4-enopyranuronate degradation: 1, 1
- Entner-Doudoroff shunt: 1, 1
- D-glucosaminate degradation: 1, 1
- D-galacturonate degradation I: 1, 1
- D-fructuronate degradation: 1, 1
- CMP-legionaminate biosynthesis I: 1, 4
- methylglyoxal degradation V: 1, 2
- L-arabinose degradation II: 1, 5
- lanosterol biosynthesis: 1, 1
- divinyl ether biosynthesis II: 1, 4
- fatty acid biosynthesis (plant mitochondria): 1, 1
- mupirocin biosynthesis: 1, 1
- tetracenomycin C biosynthesis: 1, 2
- D-mannose degradation I: 1, 8
- mannitol degradation II: 1, 8
- mannitol biosynthesis: 1, 8
- PWY3O-1743: 1, 8
- L-cysteine degradation III: 1, 4
- phenylmercury acetate degradation: 1, 1
- conversion of succinate to propanoate: 1, 11
- S-methyl-5'-thioadenosine degradation IV: 1, 1
- S-methyl-L-methionine cycle: 1, 7
- di-myo-inositol phosphate biosynthesis: 1, 2
- mycothiol biosynthesis: 1, 2
- myo-inositol degradation II: 1, 5
- PWY-8148: 1, 9
- NADH to cytochrome bo oxidase electron transfer I: 1, 43
- NADH to cytochrome bd oxidase electron transfer I: 1, 43
- menaquinol-4 biosynthesis II: 1, 15
- N-acetylneuraminate and N-acetylmannosamine degradation I: 1, 1
- aromatic polyketides biosynthesis: 1, 3
- nitrifier denitrification: 1, 3
- ammonia oxidation II (anaerobic): 1, 3
- nitrate reduction VII (denitrification): 1, 3
- nitrite-dependent anaerobic methane oxidation: 1, 3
- L-ornithine degradation II (Stickland reaction): 1, 2
- L-proline biosynthesis II (from arginine): 1, 1
- L-ornithine degradation I (L-proline biosynthesis): 1, 1
- oxalate degradation VI: 1, 1
- chloramphenicol biosynthesis: 1, 2
- phosphopantothenate biosynthesis II: 1, 3
- superpathway of coenzyme A biosynthesis III (mammals): 1, 3
- D-sorbitol biosynthesis I: 1, 7
- sucrose biosynthesis III: 1, 7
- chitin derivatives degradation: 1, 9
- gallate degradation III (anaerobic): 1, 2
- acetate and ATP formation from acetyl-CoA I: 1, 2
- pyruvate fermentation to acetate IV: 1, 2
- sulfolactate degradation II: 1, 2
- methanogenesis from acetate: 1, 2
- sulfoacetaldehyde degradation I: 1, 2
- peptidoglycan biosynthesis I (meso-diaminopimelate containing): 1, 1
- CDP-6-deoxy-D-gulose biosynthesis: 1, 7
- starch degradation III: 1, 7
- glucosylglycerol biosynthesis: 1, 7
- cyclic electron flow: 1, 1
- L-phenylalanine biosynthesis III (cytosolic, plants): 1, 3
- 3-dimethylallyl-4-hydroxybenzoate biosynthesis: 1, 1
- glutathione-glutaredoxin redox reactions: 1, 0
- protein citrullination: 1, 1
- PRPP biosynthesis: 1, 7
- protective electron sinks in the thylakoid membrane (PSII to PTOX): 1, 9
- N-methyl-Δ1-pyrrolinium cation biosynthesis: 1, 1
- superpathway of glycolysis, pyruvate dehydrogenase, TCA, and glyoxylate bypass: 1, 5
- rutin degradation: 1, 1
- 2,5-xylenol and 3,5-xylenol degradation: 1, 3
- 3-methylthiopropanoate biosynthesis: 1, 6
- coenzyme M biosynthesis I: 1, 1
- acrylonitrile degradation I: 1, 5
- adenosylcobinamide-GDP biosynthesis from cobyrinate a,c-diamide: 1, 0
- hydrogen to fumarate electron transfer: 1, 5
- NADH to fumarate electron transfer: 1, 5
- 5,6-dimethylbenzimidazole biosynthesis I (aerobic): 1, 3
- roseoflavin biosynthesis: 1, 3
- ribose phosphorylation: 1, 6
- gentisate degradation I: 1, 1
- 5-nitroanthranilate degradation: 1, 1
- jasmonoyl-L-isoleucine inactivation: 1, 1
- phosphatidylserine biosynthesis I: 1, 2
- myxol-2' fucoside biosynthesis: 1, 1
- sorgoleone biosynthesis: 1, 6
- methyl indole-3-acetate interconversion: 1, 3
- esterified suberin biosynthesis: 1, 1
- quercetin glucoside biosynthesis (Allium): 1, 3
- L-phenylalanine degradation II (anaerobic): 1, 6
- L-phenylalanine degradation VI (Stickland reaction): 1, 6
- phenylethylamine degradation I: 1, 12
- the visual cycle I (vertebrates): 1, 8
- superpathway of sulfide oxidation (Acidithiobacillus ferrooxidans): 1, 0
- L-dopa degradation: 1, 1
- peptidoglycan biosynthesis III (mycobacteria): 1, 1
- homocarnosine biosynthesis: 1, 3
- caffeoylglucarate biosynthesis: 1, 2
- trans-caffeate degradation (aerobic): 1, 2
- suberin monomers biosynthesis: 1, 2
- pyridoxal 5'-phosphate biosynthesis II: 1, 3
- peptidoglycan biosynthesis V (beta-lactam resistance): 1, 1
- eumelanin biosynthesis: 1, 0
- phloridzin biosynthesis: 1, 3
- 8-amino-7-oxononanoate biosynthesis II: 1, 4
- 8-amino-7-oxononanoate biosynthesis I: 1, 4
- 8-amino-7-oxononanoate biosynthesis IV: 1, 4
- arachidonate biosynthesis I (6-desaturase, lower eukaryotes): 1, 5
- sulfolactate degradation I: 1, 1
- sulfolactate degradation III: 1, 4
- coenzyme M biosynthesis II: 1, 4
- juvenile hormone III biosynthesis I: 1, 1
- neurosporaxanthin biosynthesis: 1, 1
- L-ascorbate degradation IV: 1, 1
- neolacto-series glycosphingolipids biosynthesis: 1, 1
- rhamnogalacturonan type I degradation II (bacteria): 1, 3
- sulfoquinovosyl diacylglycerol biosynthesis: 1, 3
- galactolipid biosynthesis II: 1, 5
- carotenoid cleavage: 1, 1
- tRNA-uridine 2-thiolation (cytoplasmic): 1, 3
- fatty acid beta-oxidation V (unsaturated, odd number, di-isomerase-dependent): 1, 2
- retinoate biosynthesis I: 1, 3
- L-alanine biosynthesis III: 1, 6
- thiamine diphosphate biosynthesis II (Bacillus): 1, 3
- thiamine diphosphate biosynthesis I (E. coli): 1, 3
- base-degraded thiamine salvage: 1, 5
- cholesterol degradation to androstenedione III (anaerobic): 1, 2
- cholesterol degradation to androstenedione I (cholesterol oxidase): 1, 2
- cholesterol degradation to androstenedione II (cholesterol dehydrogenase): 1, 2
- selenate reduction: 1, 4
- sitosterol degradation to androstenedione: 1, 2
- lipoate salvage II: 1, 1
- caffeine degradation I (main, plants): 1, 1
- heptadecane biosynthesis: 1, 1
- N1-methyl-N3-aminocarboxypropyl-pseudouridine-modified rRNA biosynthesis: 1, 1
- icosapentaenoate biosynthesis II (6-desaturase, mammals): 1, 1
- ginsenosides biosynthesis: 1, 2
- 5-deoxystrigol biosynthesis: 1, 1
- 4-hydroxy-2-nonenal detoxification: 1, 2
- quercetin glucoside degradation (Allium): 1, 3
- phosphatidylserine biosynthesis II: 1, 3
- phosphatidylethanolamine biosynthesis III: 1, 3
- 7-dehydroporiferasterol biosynthesis: 1, 2
- tunicamycin biosynthesis: 1, 11
- indole-3-acetate biosynthesis V (bacteria and fungi): 1, 2
- indole glucosinolate activation (herbivore attack): 1, 2
- ginkgotoxin biosynthesis: 1, 3
- tetrahydropteridine recycling: 1, 5
- methylwyosine biosynthesis: 1, 1
- Escherichia coli serotype O:86 O antigen biosynthesis: 1, 10
- Escherichia coli serotype O:127 O antigen biosynthesis: 1, 10
- beta-D-glucuronide and D-glucuronate degradation: 1, 0
- oleate beta-oxidation (reductase-dependent, yeast): 1, 2
- UDP-alpha-D-galacturonate biosynthesis II (from D-galacturonate): 1, 0
- D-galacturonate degradation IV: 1, 0
- lincomycin A biosynthesis: 1, 0
- (5R)-carbapenem carboxylate biosynthesis: 1, 1
- bombykol biosynthesis: 1, 3
- protein O-[N-acetyl]-glucosylation: 1, 15
- nitrate reduction IX (dissimilatory): 1, 5
- glycerol-3-phosphate to hydrogen peroxide electron transport: 1, 5
- nitrate reduction I (denitrification): 1, 4
- stigma estolide biosynthesis: 1, 7
- sulfide oxidation III (to sulfite): 1, 0
- sulfur oxidation I (aerobic): 1, 0
- protein N-glycosylation (Haloferax volcanii): 1, 3
- L-cysteine biosynthesis II (tRNA-dependent): 1, 8
- tRNA-uridine 2-thiolation (mammalian mitochondria): 1, 2
- geraniol biosynthesis (cytosol): 1, 1
- chlorophyll a degradation I: 1, 0
- chlorophyll a degradation II: 1, 0
- bacteriochlorophyll b biosynthesis: 1, 1
- phycoviolobilin biosynthesis: 1, 1
- heme degradation II: 1, 1
- phycocyanobilin biosynthesis: 1, 1
- phycoerythrobilin biosynthesis II: 1, 1
- acetone degradation I (to methylglyoxal): 1, 0
- glyphosate degradation II: 1, 1
- lupulone and humulone biosynthesis: 1, 3
- colupulone and cohumulone biosynthesis: 1, 3
- adlupulone and adhumulone biosynthesis: 1, 3
- D-erythronate degradation II: 1, 2
- formate to nitrite electron transfer: 1, 10
- thiosulfate oxidation III (multienzyme complex): 1, 2
- firefly bioluminescence: 1, 2
- flexixanthin biosynthesis: 1, 1
- adenosylcobinamide-GDP salvage from cobinamide I: 1, 0
- adenosylcobinamideGDP salvage from cobinamide II: 1, 0
- ricinoleate biosynthesis: 1, 5
- petrobactin biosynthesis: 1, 2
- S-(6-hydroxy-4-methylhexan-4-yl)-L-cysteinylglycine degradation: 1, 6
- cellulose degradation II (fungi): 1, 11
- ceramide degradation by alpha-oxidation: 1, 1
- lipid IVA biosynthesis (P. putida): 1, 1
- fructosyllysine and glucosyllysine metabolism: 1, 0
- arsenite methylation (bacterial): 1, 0
- chlorophyll a2 biosynthesis: 1, 1
- chlorophyll b2 biosynthesis: 1, 2
- L-ascorbate degradation V: 1, 0
- bis(guanylyl molybdopterin) cofactor sulfurylation: 1, 6
- cyanophycin metabolism: 1, 1
- acrylate degradation II: 1, 1
- valproate beta-oxidation: 1, 1
- Salmonella enterica serotype O:13 O antigen biosynthesis: 1, 10
- lipid IVA biosynthesis (P. gingivalis): 1, 1
- lipid IVA biosynthesis (generic): 1, 1
- S-(2-succinyl)-L-cysteine degradation: 1, 0
- protocatechuate degradation I (meta-cleavage pathway): 1, 2
- gallate degradation II: 1, 2
- methylgallate degradation: 1, 2
- gallate degradation I: 1, 2
- beta-alanine degradation I: 1, 4
- beta-alanine degradation II: 1, 4
- isoflavonoid biosynthesis I: 1, 5
- echinatin biosynthesis: 1, 5
- canavanine degradation: 1, 9
- ammonia oxidation III: 1, 0
- glutamate removal from folates: 1, 1
- alkane oxidation: 1, 4
- bacteriochlorophyll c biosynthesis: 1, 1
- bacteriochlorophyll d biosynthesis: 1, 1
- bacteriochlorophyll e biosynthesis: 1, 1
- phosphatidylcholine resynthesis via glycerophosphocholine: 1, 6
- diacylglycerol biosynthesis (PUFA enrichment in oilseed): 1, 6
- NAD salvage pathway III (to nicotinamide riboside): 1, 8
- putrescine degradation IV: 1, 0
- L-asparagine degradation II: 1, 4
- volatile benzenoid biosynthesis I (ester formation): 1, 1
- volatile esters biosynthesis (during fruit ripening): 1, 1
- salicortin biosynthesis: 1, 1
- benzoate biosynthesis I (CoA-dependent, beta-oxidative): 1, 1
- abscisic acid biosynthesis: 1, 3
- brassinolide biosynthesis II: 1, 2
- brassinolide biosynthesis I: 1, 2
- sterculate biosynthesis: 1, 1
- pinobanksin biosynthesis: 1, 5
- phytol salvage pathway: 1, 2
- L-ascorbate biosynthesis II (L-gulose pathway): 1, 2
- GDP-L-galactose biosynthesis: 1, 2
- acyl-[acyl-carrier protein] thioesterase pathway: 1, 3
- long-chain fatty acid activation: 1, 21
- alkane biosynthesis II: 1, 21
- lactucaxanthin biosynthesis: 1, 1
- cardiolipin and phosphatidylethanolamine biosynthesis (Xanthomonas): 1, 1
- L-lysine degradation VIII: 1, 0
- L-lysine degradation VI: 1, 0
- L-lysine degradation IX: 1, 0
- L-lysine degradation IV: 1, 2
- L-lysine degradation X: 1, 2
- L-lysine degradation III: 1, 2
- L-lysine degradation I: 1, 2
- bis(tungstenpterin) cofactor biosynthesis: 1, 4
- icosapentaenoate biosynthesis I (lower eukaryotes): 1, 5
- molybdenum cofactor sulfulylation (eukaryotes): 1, 3
- betalamic acid biosynthesis: 1, 1
- betacyanin biosynthesis: 1, 0
- L-tryptophan degradation I (via anthranilate): 1, 1
- diethylphosphate degradation: 1, 2
- 4-nitrotoluene degradation II: 1, 2
- alliin metabolism: 1, 0
- propanethial S-oxide biosynthesis: 1, 0
- (Z)-phenylmethanethial S-oxide biosynthesis: 1, 0
- methiin metabolism: 1, 0
- ethiin metabolism: 1, 0
- isopropylamine degradation: 1, 8
- peptidoglycan biosynthesis IV (Enterococcus faecium): 1, 1
- peptidoglycan biosynthesis II (staphylococci): 1, 1
- itaconate degradation: 1, 2
- di-trans,poly-cis-undecaprenyl phosphate biosynthesis: 1, 5
- beta-alanine biosynthesis IV: 1, 4
- spermine and spermidine degradation III: 1, 4
- 3,5-dimethoxytoluene biosynthesis: 1, 1
- glutaminyl-tRNAgln biosynthesis via transamidation: 1, 1
- oleate biosynthesis IV (anaerobic): 1, 1
- mycobacterial sulfolipid biosynthesis: 1, 3
- palmitoleate biosynthesis II (plants and bacteria): 1, 3
- stearate biosynthesis III (fungi): 1, 2
- sporopollenin precursors biosynthesis: 1, 2
- (5Z)-dodecenoate biosynthesis I: 1, 1
- linoleate biosynthesis I (plants): 1, 11
- dimorphecolate biosynthesis: 1, 11
- dimethylsulfoniopropanoate biosynthesis I (Wollastonia): 1, 2
- dimethylsulfoniopropanoate biosynthesis II (Spartina): 1, 2
- arsenate detoxification III: 1, 3
- arsenic detoxification (plants): 1, 3
- alginate biosynthesis II (bacterial): 1, 6
- alginate biosynthesis I (algal): 1, 6
- 3,5-dichlorocatechol degradation: 1, 5
- 3-chlorocatechol degradation I (ortho): 1, 5
- 4,5-dichlorocatechol degradation: 1, 5
- 3,4,6-trichlorocatechol degradation: 1, 5
- CMP-N-acetylneuraminate biosynthesis II (bacteria): 1, 1
- queuosine biosynthesis III (queuosine salvage): 1, 5
- DIBOA-glucoside biosynthesis: 1, 6
- taurine degradation IV: 1, 1
- detoxification of reactive carbonyls in chloroplasts: 1, 9
- methylglyoxal degradation III: 1, 9
- candicidin biosynthesis: 1, 17
- cyanuric acid degradation I: 1, 0
- uracil degradation III: 1, 0
- cyanuric acid degradation II: 1, 0
- urea degradation I: 1, 0
- allantoin degradation IV (anaerobic): 1, 0
- glycerol-3-phosphate to cytochrome bo oxidase electron transfer: 1, 5
- 4-aminobutanoate degradation III: 1, 2
- fucose degradation: 1, 1
- L-fucose degradation II: 1, 1
- NADH to cytochrome bo oxidase electron transfer II: 1, 29
- nitrate reduction VIIIb (dissimilatory): 1, 29
- NADH to cytochrome bd oxidase electron transfer II: 1, 29
- cis-zeatin biosynthesis: 1, 1
- methylphosphonate degradation I: 1, 2
- proline to cytochrome bo oxidase electron transfer: 1, 1
- guaiacol biosynthesis: 1, 1
- actinorhodin biosynthesis: 1, 15
- lutein biosynthesis: 1, 1
- okenone biosynthesis: 1, 1
- chlorobactene biosynthesis: 1, 1
- chlorophyll a biosynthesis III: 1, 1
- succinate to plastoquinol oxidase: 1, 5
- lipid IVA biosynthesis (2,3-diamino-2,3-dideoxy-D-glucopyranose-containing): 1, 1
- lipid IVA biosynthesis (H. pylori): 1, 1
- serotonin and melatonin biosynthesis: 1, 4
- catecholamine biosynthesis: 1, 4
- betaxanthin biosynthesis (via dopamine): 1, 4
- L-dopa degradation II (bacterial): 1, 4
- hypotaurine degradation: 1, 14
- sterol biosynthesis (methylotrophs): 1, 2
- progesterone biosynthesis: 1, 2
- androgen biosynthesis: 1, 2
- aspirin triggered resolvin E biosynthesis: 1, 2
- L-phenylalanine degradation I (aerobic): 1, 1
- L-tyrosine biosynthesis IV: 1, 1
- nicotine degradation IV: 1, 9
- aromatic biogenic amine degradation (bacteria): 1, 9
- indole-3-acetate biosynthesis I: 1, 1
- indole-3-acetate biosynthesis IV (bacteria): 1, 5
- cuticular wax biosynthesis: 1, 8
- superpathway of methylsalicylate metabolism: 1, 3
- ethylene biosynthesis I (plants): 1, 1
- S-adenosyl-L-methionine biosynthesis: 1, 1
- salicylate degradation I: 1, 4
- creatinine degradation II: 1, 1
- sedoheptulose bisphosphate bypass: 1, 11
- D-cycloserine biosynthesis: 1, 5
- N-3-oxalyl-L-2,3-diaminopropanoate biosynthesis: 1, 5
- siroheme biosynthesis: 1, 1
- superpathway of polyamine biosynthesis II: 1, 2
- indolmycin biosynthesis: 1, 0
- epoxysqualene biosynthesis: 1, 1
- pyruvate fermentation to acetate VI: 1, 2
- succinate to cytochrome bd oxidase electron transfer: 1, 5
- succinate to cytochrome bo oxidase electron transfer: 1, 5
- 4-aminobutanoate degradation IV: 1, 1
- N-methylpyrrolidone degradation: 1, 1
- 4-aminobutanoate degradation I: 1, 1
- 4-aminobutanoate degradation II: 1, 2
- 4-hydroxyphenylacetate degradation: 1, 2
- nicotine degradation II (pyrrolidine pathway): 1, 2
- dissimilatory sulfate reduction I (to hydrogen sufide)): 1, 5
- sulfite oxidation III: 1, 5
- sulfite oxidation II: 1, 3
- sulfite oxidation IV: 1, 2
- lipid IVA biosynthesis: 1, 1
- thiamine salvage III: 1, 3
- acyl-CoA hydrolysis: 1, 8
- sulfur volatiles biosynthesis: 1, 1
- thioredoxin pathway: 1, 36
- thiosulfate disproportionation IV (rhodanese): 1, 8
- L-threonine degradation V: 1, 9
- L-threonine degradation IV: 1, 3
- glycine biosynthesis IV: 1, 3
- hexaprenyl diphosphate biosynthesis: 1, 3
- oleandomycin activation/inactivation: 1, 6
- trehalose biosynthesis III: 1, 17
- superpathway of hyoscyamine (atropine) and scopolamine biosynthesis: 1, 3
- tropane alkaloids biosynthesis: 1, 3
- calystegine biosynthesis: 1, 2
- L-tryptophan degradation XIII (Stickland reaction): 1, 4
- L-tryptophan degradation VIII (to tryptophol): 1, 4
- L-tryptophan degradation IV (via indole-3-lactate): 1, 4
- indole-3-acetate biosynthesis VI (bacteria): 1, 4
- L-tyrosine degradation V (Stickland reaction): 1, 7
- atromentin biosynthesis: 1, 7
- 4-hydroxyphenylpyruvate biosynthesis: 1, 7
- 4-hydroxybenzoate biosynthesis I (eukaryotes): 1, 7
- L-tyrosine degradation II: 1, 7
- L-tyrosine degradation IV (to 4-methylphenol): 1, 7
- (S)-reticuline biosynthesis II: 1, 4
- hydroxycinnamic acid tyramine amides biosynthesis: 1, 4
- Amaryllidacea alkaloids biosynthesis: 1, 4
- methanofuran biosynthesis: 1, 4
- octopamine biosynthesis: 1, 4
- UDP-beta-L-arabinose biosynthesis I (from UDP-alpha-D-xylose): 1, 2
- UDP-beta-L-rhamnose biosynthesis: 1, 2
- UDP-alpha-D-galacturonate biosynthesis I (from UDP-D-glucuronate): 1, 3
- UDP-alpha-D-xylose biosynthesis: 1, 4
- Salmonella enterica serotype O:54 O antigen biosynthesis: 1, 1
- poly(glycerol phosphate) wall teichoic acid biosynthesis: 1, 1
- Escherichia coli serotype O:1B/Salmonella enterica serotype O:42 O antigen biosynthesis: 1, 1
- poly(3-O-beta-D-glucopyranosyl-N-acetylgalactosamine 1-phosphate) wall teichoic acid biosynthesis: 1, 1
- Escherichia coli serotype O:85/Salmonella enterica serotype O:17 O antigen biosynthesis: 1, 1
- mycolyl-arabinogalactan-peptidoglycan complex biosynthesis: 1, 3
- UDP-alpha-D-galactose biosynthesis: 1, 3
- superpathway of UDP-glucose-derived O-antigen building blocks biosynthesis: 1, 3
- colanic acid building blocks biosynthesis: 1, 3
- UDP-N-acetylmuramoyl-pentapeptide biosynthesis I (meso-diaminopimelate containing): 1, 2
- UDP-N-acetylmuramoyl-pentapeptide biosynthesis III (meso-diaminopimelate containing): 1, 2
- UDP-N-acetylmuramoyl-pentapeptide biosynthesis II (lysine-containing): 1, 2
- teichuronic acid biosynthesis (B. subtilis 168): 1, 5
- UDP-alpha-D-glucuronate biosynthesis (from UDP-glucose): 1, 5
- pyrimidine nucleobases salvage I: 1, 5
- urea degradation II: 1, 1
- D-arabitol degradation: 1, 3
- D-xylose degradation I: 1, 3